AGORA2 Staphylococcus aureus M1311: Methionine and cysteine metabolism
Organism: Staphylococcus aureus M1311
19 reactions and 23 genes.

1. Methyltransferase (5MTHCYST), EC 2.1.1.-
   5 Methyltetrahydropteroyltri L glutamate + S-Adenosyl-L-homocysteine + H+ <=> S-Adenosyl-L-methionine + Tetrahydropteroyltri L glutamate  (cytosol)
   Genes: U7O_RS04895

2. S-adenosylhomocysteine nucleosidase reversible (AHCYSNS_r), EC 3.2.2.9
   S-Adenosyl-L-homocysteine + H2O <=> Adenine + S-Ribosyl-L-homocysteine  (cytosol)
   Genes: U7O_RS12295 and U7O_RS12295

3. S-ribosylhomocysteine cleavage enzyme (RHCCE), EC 4.4.1.21
   S-Ribosyl-L-homocysteine => 4,5-dihydroxy-2,3-pentanedione + L-homocysteine  (cytosol)
   Genes: U7O_RS09390

4. Cystathionine Beta-Synthase (CYSTS), EC 4.2.1.22
   L-homocysteine + L-serine => L-cystathionine + H2O  (cytosol)
   Genes: 1158485.3.12_5.peg or 1158485.3.390_7.peg or 1158485.3.67_8.peg

5. Cystathionine G-Lyase (CYSTGL), EC 4.4.1.1
   L-cystathionine + H2O => 2-Oxobutanoate + L-cysteine + Ammonium  (cytosol)
   Genes: U7O_RS04520

6. O-succinylhomoserine lyase (elimination), reversible (SHSL4r), EC 4.2.99.9
   H2O + O-Succinyl-L-homoserine <=> 2-Oxobutanoate + H+ + Ammonium + Succinate  (cytosol)
   Genes: U7O_RS04885

7. O-succinylhomoserine lyase reversible (SHSL1r), EC 4.2.99.9
   L-cysteine + O-Succinyl-L-homoserine <=> L-cystathionine + H+ + Succinate  (cytosol)
   Genes: U7O_RS04885

8. cystathionine b-lyase (CYSTL), EC 4.4.1.8
   L-cystathionine + H2O => L-homocysteine + Ammonium + Pyruvate  (cytosol)
   Genes: 1158485.3.146_18.peg or 1158485.3.147_18.peg

9. Methionine Synthase (METS), EC 2.1.1.13
   5-Methyltetrahydrofolate + L-homocysteine => H+ + L-methionine + 5,6,7,8-Tetrahydrofolate  (cytosol)

10. Methionine Adenosyltransferase (METAT), EC 2.5.1.6
   ATP + H2O + L-methionine => S-Adenosyl-L-methionine + phosphate + Diphosphate  (cytosol)
   Genes: U7O_RS11430

11. L-methionine-S-oxide reductase, reversible (METSOXR1r), EC 1.8.4.13, 1.8.4.14
   L-Methionine Sulfoxide + Reduced thioredoxin <=> H2O + L-methionine + Oxidized thioredoxin  (cytosol)
   Genes: U7O_RS13105 or U7O_RS06890

12. cysteine synthase (Thiosulfate) (CYSS3r), EC 2.5.1.47
   O-Acetyl-L-serine + Reduced thioredoxin + thiosulfate(2-) <=> Acetate + L-cysteine + H+ + Sulfite + Oxidized thioredoxin  (cytosol)
   Genes: U7O_RS06065 or U7O_RS04250

13. Cysteine Desulfhydrase (CYSDS), EC 4.4.1.1
   L-cysteine + H2O => Hydrogen sulfide + Ammonium + Pyruvate  (cytosol)
   Genes: U7O_RS04520

14. cysteine synthase (CYSS), EC 2.5.1.47
   O-Acetyl-L-serine + Hydrogen sulfide => Acetate + L-cysteine + H+  (cytosol)
   Genes: 1158485.3.12_5.peg or 1158485.3.390_7.peg or 1158485.3.67_8.peg

15. O-Acetyl-L-homoserine succinate-lyase (adding cysteine) (METB1), EC 2.5.1.48
   O-Acetyl-L-homoserine + L-cysteine => Acetate + L-cystathionine + H+  (cytosol)
   Genes: 1158485.3.145.peg

16. 5 methyltetrahydropteroyltriglutamate homocysteine S methyltransferase (MTHPTGHM), EC 2.1.1.14
   5 Methyltetrahydropteroyltri L glutamate + L-homocysteine => L-methionine + Tetrahydropteroyltri L glutamate  (cytosol)
   Genes: 1158485.3.149_18.peg

17. homoserine O-trans-acetylase (HSERTA), EC 2.3.1.31
   Acetyl-CoA + L-homoserine <=> O-Acetyl-L-homoserine + CoA  (cytosol)
   Genes: 1158485.3.504.peg

18. Serine acetyltransferase (EC 2.3.1.30) (SERATi)
   Acetyl-CoA + L-serine => O-Acetyl-L-serine + CoA  (cytosol)
   Genes: 1158485.3.1830_3.peg or 1158485.3.2628_1.peg or 1158485.3.674_4.peg

19. L-Serine Ammonia-Lyase Ec:4.3.1.17 (r0060)
   L-serine => Ammonium + Pyruvate  (cytosol)
   Genes: U7O_RS07500 and U7O_RS07495

Genes: U7O_RS04895, U7O_RS12295, U7O_RS04520, 1158485.3.12_5.peg, 1158485.3.390_7.peg, 1158485.3.67_8.peg, U7O_RS06065, U7O_RS04250, 1158485.3.146_18.peg, 1158485.3.147_18.peg, 1158485.3.504.peg, U7O_RS11430, 1158485.3.145.peg, U7O_RS13105, U7O_RS06890, 1158485.3.149_18.peg, U7O_RS09390, 1158485.3.1830_3.peg, 1158485.3.2628_1.peg, 1158485.3.674_4.peg, U7O_RS04885, U7O_RS07500, U7O_RS07495